One subsystem of SAG_AAA023D18_SEED_model (celawson87/reverseEcology), a genome-scale metabolic model of an organism or community that the file does not name: 6 reactions and 7 genes.
The model file names no subsystems; reactions are grouped by the subsystem or pathway that their identifiers have in BiGG, VMH, KEGG or MetaCyc, so a group may be only a fragment of its pathway.

1. GDP-L-fucose:NADP+ 4-oxidoreductase (3,5-epimerizing), EC 1.1.1.271
   NADP + GDP-L-fucose ⇌ H+ + GDP-4-dehydro-D-rhamnose + NADPH  (cytosol_0)
   Genes: kb|g.236152.CDS.122

2. ATP:L-rhamnulose 1-phosphotransferase, EC 2.7.1.5
   ATP + L-Rhamnulose ⇌ L-Rhamnulose 1-phosphate + ADP  (cytosol_0)
   Genes: kb|g.236152.CDS.263 or kb|g.236152.CDS.275

3. L-Rhamnulose-1-phosphate lactaldehyde-lyase, EC 4.1.2.19
   L-Rhamnulose 1-phosphate ⇌ L-Lactaldehyde + Glycerone-phosphate  (cytosol_0)
   Genes: kb|g.236152.CDS.274 and kb|g.236152.CDS.274

4. GDPmannose 4,6-hydro-lyase, EC 4.2.1.47
   GDP-mannose → H2O + GDP-4-dehydro-D-rhamnose  (cytosol_0)
   Genes: kb|g.236152.CDS.123

5. D-Glucitol:NAD+ 2-oxidoreductase, EC 1.1.1.15
   NAD + Sorbitol ⇌ H+ + NADH + D-Fructose  (cytosol_0)
   Genes: kb|g.236152.CDS.187

6. D-Mannose 6-phosphate 1,6-phosphomutase, EC 5.4.2.8
   D-mannose-6-phosphate ⇌ D-Mannose1-phosphate  (cytosol_0)
   Genes: kb|g.236152.CDS.410

Subsystem: Fructose and mannose metabolism